Sulfur metabolism in Chlamydia psittaci
Subsystem of 83554.74 (emmamglass/PATHGENN), a genome-scale metabolic model of Chlamydia psittaci. It holds 3 reactions and 2 genes.
The model file names no subsystems; reactions are grouped by the subsystem or pathway that their identifiers have in BiGG, VMH, KEGG or MetaCyc, so a group may be only a fragment of its pathway.
Gene identifiers with a prefix, such as pam:PANA_1376, appear to be sequence matches in KEGG and can belong to other species.

1. alkanesulfonate, reduced-FMN:oxygen oxidoreductase (rxn07204_c), EC 1.14.14.5
   Alkanesulfonate + FMNH2 + O2 ⇌ RCHO + H2O + FMN + Sulfite  (cytosol)
   Genes: pam:PANA_1376

2. Amp,Sulfite:Acceptor Oxidoreductase (Adenosine-5'-Phosphosulfate-Forming) (rxn11934_c), EC 1.8.99.2
   FAD + AMP + H+ + Sulfite → APS + FADH2  (cytosol)

3. 3'-Phospho-5'-Adenylyl Sulfate 3'-Phosphohydrolase (rxn33222_c), EC 3.1.3.7
   H2O + 3-phosphoadenylylsulfate → Phosphate + APS  (cytosol)
   Genes: chp:CPSIT_0895

Genes: pam:PANA_1376, chp:CPSIT_0895